One subsystem of AGORA2 Staphylococcus aureus subsp aureus MRGR3, a genome-scale metabolic model of Staphylococcus aureus subsp aureus MRGR3, version 2.01: 4 reactions and 4 genes.

- Adenine + 5-Phospho-alpha-D-ribose 1-diphosphate → AMP + Diphosphate in the cytosol. Adenine Phosphoribosyltransferase (EC 2.4.2.7, 2.4.2.8), encoded by MRGR3_RS16265.
- Guanine + 5-Phospho-alpha-D-ribose 1-diphosphate → GMP + Diphosphate in the cytosol. Guanine Phosphoribosyltransferase (EC 2.4.2.22, 2.4.2.7, 2.4.2.8), encoded by MRGR3_RS17495.
- Hypoxanthine + 5-Phospho-alpha-D-ribose 1-diphosphate → IMP + Diphosphate in the cytosol. Hypoxanthine Phosphoribosyltransferase (Hypoxanthine) (EC 2.4.2.8), encoded by MRGR3_RS17495.
- 5-Phospho-alpha-D-ribose 1-diphosphate + uracil → Diphosphate + UMP in the cytosol. uracil phosphoribosyltransferase (EC 2.4.2.9), encoded by (MRGR3_RS04360 or MRGR3_RS08095) and MRGR3_RS04360.

Subsystem: Nucleotide salvage pathway